ecCGL1 (tibbdc/ecCGL1): Exchange and demand reactions
Organism: Corynebacterium glutamicum ATCC 13032
181 reactions.

Boundary reactions, extracellular space, leaves the system: meso-2,6-Diaminoheptanedioate; 3'-AMP; 3'-cmp; 3'-GMP; 3'-UMP; 4-Aminobutanoate; Acetate; Acetaldehyde; N-Acetyl-D-glucosamine; N-Acetyl-D-glucosamine 1-phosphate; N-Acetyl-D-mannosamine; O-Acetyl-L-serine; Adenine; Adenosine; 2-Oxoglutarate; L-Alanine; D-Alanyl-D-alanine; beta-Alanine; D-Alanine; AMP; L-Arginine; L-Asparagine; L-Aspartate; Calcium; Cys-Gly; Citrate; CMP; CO2; Co2+; Cu+; Cu2+; Hydrogen cyanide; L-Cysteine; Cytidine; Deoxyadenosine; dAMP; dCMP; Deoxycytidine; dGMP; Deoxyguanosine; Dihydroxyacetone; dIMP; Deoxyinosine; Dimethyl sulfide; Dimethyl sulfoxide; dTMP; dUMP; Deoxyuridine; Ethanolamine; Ethanol; D-Fructose 6-phosphate; Formate; D-Fructose; D-Fructuronate; Fumarate; D-Glucose 1-phosphate; sn-Glycero-3-phosphoethanolamine; Glycerophosphoglycerol; sn-Glycero-3-phospho-1-inositol; Glycerophosphoserine; D-Glucose 6-phosphate; alpha-D-Galactose 1-phosphate; D-Glucosamine; D-Glucosamine 6-phosphate; D-Glucose; D-Gluconate; D-Glucuronate; D-Glucuronate 1-phosphate; L-Glutamine; L-Glutamate; Glycine; D-Glyceraldehyde; Glycerol; (R)-Glycerate; Glycerol 3-phosphate; GMP; Guanosine; Reduced glutathione; Guanine; H+; H2; H2O; Hydrogen sulfide; L-Histidine; L-Homoserine; Hypoxanthine; L-Isoleucine; IMP; Indole; Myo-Inositol; Inosine; potassium; D-Lactate; L-Lactate; L-Leucine; L-Lysine; L-Malate; Maltose; D-Mannose; D-Mannose 6-phosphate; L-Methionine; magnesium; Mn2+; D-Mannitol; Nitrous oxide; Sodium; Nicotinate; Ammonium; nickel; NMN; Nitric oxide; Nitrite; Nitrate; O2; Superoxide anion; Ornithine; Orotate; L-Phenylalanine; Protoheme; Phosphate; (R)-Pantothenate; Propionate (n-C3:0); Phosphonate; L-Proline; L-Prolinylglycine; Pyridoxal; Pyruvate; D-Ribose; D-Sorbitol; L-Serine; Shikimate; Sulfite; Sulfate; Succinate; Sucrose; Thiocyanate; L-Threonine; Thymidine; trimethylamine; Trimethylamine N-oxide; Trehalose; L-Tryptophan; Thiosulfate; L-Tyrosine; UDP-N-acetyl-D-glucosamine; UDPglucose; UDPgalactose; UDP-D-glucuronate; UMP; Uracil.

Boundary reactions, extracellular space, leaves the system: Urea; Uridine; L-Valine; Xanthine; Xanthosine 5'-phosphate; Xanthosine; D-Xylose; Zinc; Biotin; Chloride.

Boundary reactions, extracellular space, enters the system: Fe2+; Fe3+; Calcium; CO2; Co2+; Cu2+; D-Glucose; H2O; potassium; magnesium; Mn2+; Sodium; Ammonium; nickel; O2; Phosphate; Sulfate; Zinc; Biotin; Chloride.

Boundary reactions, cytosol, leaves the system: Biomass: total.